Pentose phosphate pathway in Ruminococcaceae nov ERR2221397
Subsystem of AGORA2 Ruminococcaceae nov ERR2221397, a genome-scale metabolic model of Ruminococcaceae nov ERR2221397, version 2.01. It holds 15 reactions and 15 genes.

- ATP + 2-deoxy-D-ribose => 2-deoxy-D-ribose 5-phosphate(2-) + ADP + H+ in the cytosol. Deoxyribokinase (EC 2.7.1.15), encoded by ERR2221397.contigs.RAST.CDS.1436.
- 2-Dehydro-3-deoxy-D-gluconate 6-phosphate <=> Glyceraldehyde 3-phosphate + Pyruvate in the cytosol. 2-dehydro-3-deoxy-D-gluconate-6-phosphate (EC 4.1.2.14), encoded by ERR2221397.contigs.RAST.CDS.905 and ERR2221397.contigs.RAST.CDS.905.
- Glyceraldehyde 3-phosphate + Sedoheptulose 7-phosphate <=> D-Erythrose 4-phosphate + D-Fructose 6-phosphate in the cytosol. Transaldolase (EC 2.2.1.2), encoded by ERR2221397.contigs.RAST.CDS.1780.
- Sedoheptulose 1,7-bisphosphate <=> Dihydroxyacetone phosphate + D-Erythrose 4-phosphate in the cytosol. Sedoheptulose 1,7-bisphosphate D-glyceraldehyde-3-phosphate-lyase (EC 4.1.2.13), encoded by ERR2221397.contigs.RAST.CDS.1636.
- D-Erythrose 4-phosphate + D-xylulose 5-phosphate(2-) <=> D-Fructose 6-phosphate + Glyceraldehyde 3-phosphate in the cytosol. Transketolase (EC 2.2.1.1), encoded by ERR2221397.contigs.RAST.CDS.529 or ERR2221397.contigs.RAST.CDS.530.
- alpha-D-Ribose 5-phosphate + D-xylulose 5-phosphate(2-) <=> Glyceraldehyde 3-phosphate + Sedoheptulose 7-phosphate in the cytosol. Transketolase (EC 2.2.1.1), encoded by ERR2221397.contigs.RAST.CDS.529 or ERR2221397.contigs.RAST.CDS.530.
- ATP + Sedoheptulose 7-phosphate => ADP + H+ + Sedoheptulose 1,7-bisphosphate in the cytosol. ATPSedoheptulose 7-phosphate 1-phosphotransferase (EC 2.7.1.11), encoded by ERR2221397.contigs.RAST.CDS.904 or ERR2221397.contigs.RAST.CDS.1760.
- ATP + D-ribose => ADP + H+ + alpha-D-Ribose 5-phosphate in the cytosol. Ribokinase (EC 2.7.1.15), encoded by ERR2221397.contigs.RAST.CDS.1436.
- ATP + alpha-D-Ribose 5-phosphate <=> AMP + H+ + 5-Phospho-alpha-D-ribose 1-diphosphate in the cytosol. Phosphoribosylpyrophosphate Synthetase (EC 2.7.6.1), encoded by ERR2221397.contigs.RAST.CDS.1576.
- alpha-D-Ribose 5-phosphate <=> D-ribulose 5-phosphate(2-) in the cytosol. Ribose-5-Phosphate Isomerase (EC 5.3.1.6), encoded by ERR2221397.contigs.RAST.CDS.69.
- D-ribulose 5-phosphate(2-) <=> D-xylulose 5-phosphate(2-) in the cytosol. Ribulose 5-Phosphate 3-Epimerase (EC 5.1.3.1), encoded by ERR2221397.contigs.RAST.CDS.1268.
- phosphate + D-xylulose 5-phosphate(2-) => Acetyl phosphate + Glyceraldehyde 3-phosphate + H2O in the cytosol. D-Xylulose 5-phosphate D-glyceraldehyde-3-phosphate-lyase (EC 4.1.2.22), encoded by ERR2221397.contigs.RAST.CDS.728.
- ATP + D-ribulose => ADP + H+ + D-ribulose 5-phosphate(2-) in the cytosol. D-Ribulokinase (EC 2.7.1.47), encoded by ERR2221397.contigs.RAST.CDS.691 or ERR2221397.contigs.RAST.CDS.1283.
- ATP + L-Ribulose => ADP + H+ + L-Ribulose 5-phosphate in the cytosol. L-ribulokinase (L-ribulose) (EC 2.7.1.16), encoded by ERR2221397.contigs.RAST.CDS.691 or ERR2221397.contigs.RAST.CDS.1283.
- ATP + D-xylulose => ADP + H+ + D-xylulose 5-phosphate(2-) in the cytosol. Xylulokinase (EC 2.7.1.17), encoded by ERR2221397.contigs.RAST.CDS.483.